One subsystem of The Consensus Genome-Scale Metabolic Model of Yeast (hongzhonglu/digital_cell_course), a genome-scale metabolic model of Saccharomyces cerevisiae S288C: 9 reactions and 5 genes.

reaction | equation | compartment | EC | gene rule | PMID
aldehyde dehydrogenase (tryptophol, NAD) | H+ + indol-3-ylacetaldehyde + NADH → NAD + tryptophol | cytoplasm | 1.1.1.-, 1.1.1.1, 1.1.1.284 | ADH5 or SFA1 or ADH1 | 12702265
formaldehyde dehydrogenase | formaldehyde + glutathione + NAD → H+ + NADH + S-formylglutathione | cytoplasm | 1.1.1.-, 1.1.1.1, 1.1.1.284 | SFA1 | -
tyrosine transaminase | 3-(4-hydroxyphenyl)pyruvate + L-glutamate ⇌ 2-oxoglutarate + L-tyrosine | cytoplasm | 2.6.1.39, 2.6.1.57 | ARO8 | 9491082, 9491083
tyrosine transaminase | 3-(4-hydroxyphenyl)pyruvate + L-glutamate → 2-oxoglutarate + L-tyrosine | peroxisome | 2.6.1.1 | AAT2 | -
acid phosphatase / phosphotransferase | H2O + O(4)-phospho-L-tyrosine → L-tyrosine + phosphate | cytoplasm | - | - | -
4-Hydroxyphenylpyruvate:oxygen oxidoreductase (hydroxylating,decarboxylating) | 3-(4-hydroxyphenyl)pyruvate + oxygen → CO2 + homogentisate | cytoplasm | 1.13.11.27 | - | -
Homogentisate:oxygen 1,2-oxidoreductase (decyclizing) | oxygen + homogentisate → H+ + 4-maleylacetoacetate | cytoplasm | 1.13.11.5 | - | -
4-Maleylacetoacetate cis-trans-isomerase | 4-maleylacetoacetate → 4-fumarylacetoacetate | cytoplasm | 5.2.1.2 | - | -
4-fumarylacetoacetate fumarylhydrolase | H2O + 4-fumarylacetoacetate → fumarate + H+ + acetoacetate | cytoplasm | 3.7.1.2 | - | -

Genes: ADH5, SFA1, ADH1, ARO8, AAT2

Subsystem: Tyrosine metabolism